One subsystem of KBase model GCF_000024765.1, a genome-scale metabolic model of Halothiobacillus neapolitanus c2: 6 reactions and 7 genes.
The model file names no subsystems; reactions are grouped by the subsystem or pathway that their identifiers have in BiGG, VMH, KEGG or MetaCyc, so a group may be only a fragment of its pathway.

1. dTTP:alpha-D-glucose-1-phosphate thymidylyltransferase, EC 2.7.7.24
   Glucose-1-phosphate + TTP ⇌ PPi + dTDPglucose  (cytosol)
   Genes: HNEAP_RS07475
   KEGG R02328

2. dTDPglucose 4,6-hydro-lyase, EC 4.2.1.46
   dTDPglucose → H2O + dTDP-4-oxo-6-deoxy-D-glucose  (cytosol)
   Genes: HNEAP_RS07465
   KEGG R06513

3. dTDP-4-dehydro-6-deoxy-D-glucose 3,5-epimerase, EC 5.1.3.13
   dTDP-4-oxo-6-deoxy-D-glucose ⇌ dTDP-4-oxo-L-rhamnose  (cytosol)
   Genes: HNEAP_RS07455
   KEGG R06514

4. dTDP-6-deoxy-L-mannose:NADP+ 4-oxidoreductase, EC 1.1.1.133
   NADP + dTDP-rhamnose ⇌ NADPH + H+ + dTDP-4-oxo-L-rhamnose  (cytosol)
   Genes: HNEAP_RS07460
   KEGG R02777

5. 1D-myo-Inositol 3-phosphate phosphohydrolase, EC 3.1.3.25
   H2O + Inositol 3-phosphate → Phosphate + L-Inositol  (cytosol)
   Genes: HNEAP_RS10900 and HNEAP_RS00960
   KEGG R01187

6. ATP:D-glucose 6-phosphotransferase, EC 2.7.1.1, 2.7.1.2
   ATP + D-Glucose ⇌ ADP + H+ + D-glucose-6-phosphate  (cytosol)
   Genes: HNEAP_RS06235
   KEGG R00299

Genes: HNEAP_RS07455, HNEAP_RS07465, HNEAP_RS07475, HNEAP_RS10900, HNEAP_RS00960, HNEAP_RS06235, HNEAP_RS07460

Subsystem: Streptomycin biosynthesis